1290427.3 (emmamglass/Bacterial_Pathogens_GENRE_Database): Vitamin B6 metabolism
Organism: Rickettsia prowazekii str. NMRC Madrid E
6 reactions and 3 genes.
The model file names no subsystems; reactions are grouped by the subsystem or pathway that their identifiers have in BiGG, VMH, KEGG or MetaCyc, so a group may be only a fragment of its pathway.
Identifiers like cft:CFF04554_1068 are KEGG genes, often of other species, which seem to stand in for this genome's matching genes.

- 4-(Phosphonooxy)-threonine + H2O => 4-Hydroxy-L-threonine + Phosphate in the cytosol. O-Phospho-4-hydroxy-L-threonine phospho-lyase (adding water) (EC 4.2.3.1), encoded by cft:CFF04554_1068.
- NAD + 4-(Phosphonooxy)-threonine <=> 2-Amino-3-oxo-4-phosphonooxybutyrate + NADH + H+ in the cytosol. NAD-dependent threonine 4-phosphate dehydrogenase (EC 1.1.1.262), encoded by rhj:HZY79_12550.
- H+ + 2-Amino-3-oxo-4-phosphonooxybutyrate => CO2 + 3-Amino-2-oxopropyl phosphate in the cytosol. rxn05116, encoded by rhj:HZY79_12550.
- 3-Amino-2-oxopropyl phosphate + 1-deoxy-D-xylulose5-phosphate => Pyridoxine phosphate + 2 H2O + Phosphate + H+ in the cytosol. pyridoxine 5'-phosphate synthase (EC 2.6.99.2), encoded by dsf:UWK_02766.
- Pyridoxol + NADP <=> Pyridoxal + NADPH + H+ in the cytosol. Pyridoxine:NADP+ 4-oxidoreductase (EC 1.1.1.65), no gene assigned.
- ATP + Pyridoxal <=> ADP + Pyridoxal phosphate + H+ in the cytosol. ATP:pyridoxal 5'-phosphotransferase (EC 2.7.1.35), no gene assigned.